Reactions with no subsystem in Ruminococcus flavefaciens (part 2 of 2)
Subsystem of . (ModelSEED/MicrobiomeNotebooks), a genome-scale metabolic model of Ruminococcus flavefaciens. It holds 270 reactions and 251 genes.

130. 13-methyl-3-oxo-tetra-decanoyl-ACP:NADP+ oxidoreductase, EC 1.1.1.0
   NADPH + H+ + 13-methyl-3-oxo-tetra-decanoyl-ACP ⇌ NADP + 13-methyl-3-hydroxy-tetra-decanoyl-ACP  (cytosol)
   Genes: KAAOMA_14385 or KAAOMA_16695

131. ATP:L-selenomethione S-adenosyltransferase, EC 2.5.1.6
   H2O + ATP + Selenomethionine → Phosphate + PPi + H+ + Se-Adenosylselenomethionine  (cytosol)
   Genes: KAAOMA_06305

132. 8-methyl-3-oxo-nonanoyl-ACP:NADP+ oxidoreductase, EC 1.1.1.0
   NADPH + H+ + 8-methyl-3-oxo-nonanoyl-ACP ⇌ NADP + 8-methyl-3-hydroxy-nonanoyl-ACP  (cytosol)
   Genes: KAAOMA_14385 or KAAOMA_16695

133. NAD kinase (dTTP), EC 2.7.1.23
   NAD + TTP → NADP + H+ + dTDP  (cytosol)
   Genes: KAAOMA_17780

134. methionyl aminopeptidase
   H2O + gly-pro-L → Glycine + L-Proline  (cytosol)
   Genes: KAAOMA_09355 or KAAOMA_12030 or KAAOMA_15705

135. FACOAL150(anteiso), EC 6.2.1.3
   ATP + CoA + fa4 → PPi + AMP + fa4coa  (cytosol)
   Genes: KAAOMA_08975 or KAAOMA_12565 or KAAOMA_12580 or KAAOMA_12955 or KAAOMA_17345

136. lactate oxidation, EC 1.1.2.3
   L-Lactate + Ubiquinone-8 → Pyruvate + Ubiquinol-8  (cytosol)
   Genes: KAAOMA_05800

137. diacylglycerol kinase (n-C16:0), EC 2.7.1.107
   ATP + 1,2-Diacyl-sn-glycerol dihexadecanoyl → ADP + 1,2-dihexadecanoyl-sn-glycerol 3-phosphate  (cytosol)
   Genes: KAAOMA_05410

138. 4-methyl-3-oxo-pentanoyl-ACP:NADP+ oxidoreductase, EC 1.1.1.0
   NADPH + H+ + 4-methyl-3-oxo-pentanoyl-ACP ⇌ NADP + 4-methyl-3-hydroxy-pentanoyl-ACP  (cytosol)
   Genes: KAAOMA_14385 or KAAOMA_16695

139. 10-methyl-3-oxo-undecanoyl-ACP:NADP+ oxidoreductase, EC 1.1.1.0
   NADPH + H+ + 10-methyl-3-oxo-undecanoyl-ACP ⇌ NADP + 10-methyl-3-hydroxy-undecanoyl-ACP  (cytosol)
   Genes: KAAOMA_14385 or KAAOMA_16695

140. 5-methyl-3-oxo-hexanoyl-ACP:NADP+ oxidoreductase, EC 1.1.1.0
   NADPH + H+ + 5-methyl-3-oxo-hexanoyl-ACP ⇌ NADP + 5-methyl-3-hydroxy-hexanoyl-ACP  (cytosol)
   Genes: KAAOMA_14385 or KAAOMA_16695

141. 5-methyl-3-hydroxy-hexanoyl-ACP hydro-lyase, EC 4.2.1.0
   5-methyl-3-hydroxy-hexanoyl-ACP ⇌ H2O + 5-methyl-trans-hex-2-enoyl-ACP  (cytosol)
   Genes: KAAOMA_14400

142. isoheptadecanoyl-lipoteichoic acid synthesis (n=24), linked, unsubstituted, EC 2.7.8.12
   24 CDPglycerol + Diglucosyl-1,2 diisoheptadecanoylglycerol ⇌ 24 CMP + 24 H+ + Isoheptadecanoyllipoteichoic acid (n=24), linked, unsubstituted  (cytosol)
   Genes: KAAOMA_13815

143. Undecaprenyl-diphospho-N-acetylmuramoyl-(N-acetylglucosamine)-, EC 6.3.1.2
   ATP + NH3 + Undecaprenyl-diphospho-N-acetylmuramoyl-(N-acetylglucosamine)-L-alanyl-D-glutamyl-L-lysyl-D-alanyl-D-alanine → ADP + Phosphate + H+ + Undecaprenyl-diphospho-N-acetylmuramoyl-(N-acetylglucosamine)-L-alanyl-D-glutaminyl-L-lysyl-D-alanyl-D-alanine  (cytosol)
   Genes: KAAOMA_04465 or KAAOMA_17160

144. stearoyl-lipoteichoic acid synthesis (n=24), linked, unsubstituted, EC 2.7.8.12
   24 CDPglycerol + Diglucosyl-1,2 distearoylglycerol ⇌ 24 CMP + 24 H+ + Stearoyllipoteichoic acid (n=24), linked, unsubstituted  (cytosol)
   Genes: KAAOMA_13815

145. guanylate kinase (GMP:dATP)
   H+ + dATP + GMP ⇌ GDP + dADP  (cytosol)
   Genes: KAAOMA_01575

146. 3-hydroxyacyl-[acyl-carrier-protein] dehydratase (n-C12:1), EC 4.2.1.61
   (R)-3-hydroxy-cis-dodec-5-enoyl-[acyl-carrier protein] ⇌ H2O + trans-3-cis-5-dodecenoyl-[acyl-carrier protein]  (cytosol)
   Genes: KAAOMA_14400

147. murein D,D-carboxypeptidase (murein5p4p) (periplasm), EC 3.4.16.4
   H2O + two linked disacharide pentapeptide and tetrapeptide murein units (uncrosslinked, middle of chain) ⇌ D-Alanine + two linked disacharide tetrapeptide murein units (uncrosslinked, middle of chain)  (cytosol)
   Genes: KAAOMA_09055 or KAAOMA_09100 or KAAOMA_09130 or KAAOMA_12160 or KAAOMA_15490 or KAAOMA_15535 or KAAOMA_16555 or KAAOMA_17935 or KAAOMA_19540 or KAAOMA_20645 or KAAOMA_20650 or KAAOMA_20665

148. UDP-N-acetylmuramoyl-L-alanyl-D-gamma-glutamyl-meso-2,6-diaminopimelate-D-alanine L,D-carboxypeptidase
   H2O + UDP-N-acetylmuramoyl-L-alanyl-D-gamma-glutamyl-meso-2,6-diaminopimelate-D-alanine ⇌ D-Alanine + UDP-N-acetylmuramoyl-L-alanyl-D-gamma-glutamyl-meso-2-6-diaminopimelate  (cytosol)
   Genes: KAAOMA_09345

149. murein D,D-carboxypeptidase (murein5px4p) (periplasm), EC 3.4.16.4
   H2O + two disacharide linked murein units, pentapeptide crosslinked tetrapeptide (A2pm->D-ala) (middle of chain) ⇌ D-Alanine + two disacharide linked murein units, tetrapeptide corsslinked tetrapeptide (A2pm->D-ala) (middle of chain)  (cytosol)
   Genes: KAAOMA_09055 or KAAOMA_09100 or KAAOMA_09130 or KAAOMA_12160 or KAAOMA_15490 or KAAOMA_15535 or KAAOMA_16555 or KAAOMA_17935 or KAAOMA_19540 or KAAOMA_20645 or KAAOMA_20650 or KAAOMA_20665

150. murein D,D-endopeptidase (murein4px4p) (periplasm)
   H2O + two disacharide linked murein units, tetrapeptide corsslinked tetrapeptide (A2pm->D-ala) (middle of chain) ⇌ two linked disacharide tetrapeptide murein units (uncrosslinked, middle of chain)  (cytosol)
   Genes: KAAOMA_09055 or KAAOMA_09100 or KAAOMA_09130 or KAAOMA_12160 or KAAOMA_15490 or KAAOMA_15535 or KAAOMA_16555 or KAAOMA_17935 or KAAOMA_19540 or KAAOMA_20645 or KAAOMA_20650 or KAAOMA_20665

151. 7-methyl-3-oxo-octanoyl-ACP:NADP+ oxidoreductase, EC 1.1.1.0
   NADPH + H+ + 7-methyl-3-oxo-octanoyl-ACP ⇌ NADP + 7-methyl-3-hydroxy-octanoyl-ACP  (cytosol)
   Genes: KAAOMA_14385 or KAAOMA_16695

152. 7-methyl-3-hydroxy-octanoyl-ACP hydro-lyase, EC 4.2.1.0
   7-methyl-3-hydroxy-octanoyl-ACP ⇌ H2O + 7-methyl-trans-oct-2-enoyl-ACP  (cytosol)
   Genes: KAAOMA_14400

153. Acetyl-CoA:maltose O-acetyltransferase, EC 2.3.1.79
   Acetyl-CoA + Maltose → CoA + Acetyl-maltose  (cytosol)
   Genes: KAAOMA_15960

154. aminopeptidase, EC 3.4.13.18
   H2O + Ala-Leu → L-Alanine + L-Leucine  (cytosol)
   Genes: KAAOMA_09355 or KAAOMA_12030 or KAAOMA_15705

155. isotetradecanoyl-lipoteichoic acid synthesis (n=24), linked, unsubstituted, EC 2.7.8.12
   24 CDPglycerol + Diglucosyl-1,2 diisotetradecanoylglycerol ⇌ 24 CMP + 24 H+ + Isotetradecanoyllipoteichoic acid (n=24), linked, unsubstituted  (cytosol)
   Genes: KAAOMA_13815

156. Teichoic acid (glucose substituted) export, EC 3.6.3.40
   Prenol-45n teichoic acid-glucose substituted + Peptidoglycan polymer (n-1 subunits) ⇌ H+ + Undecaprenylphosphate + glycerol teichoic acid (n=45), linked, glucose substituted  (cytosol)
   Genes: KAAOMA_12995 or KAAOMA_16490

157. Teichoic acid (unsubstituted) export, EC 3.6.3.40
   Prenol-45n teichoic acid + Peptidoglycan polymer (n-1 subunits) ⇌ H+ + Undecaprenylphosphate + glycerol teichoic acid (n=45), linked, unsubstituted  (cytosol)
   Genes: KAAOMA_12995 or KAAOMA_16490

158. Teichoic acid (D-alanine substituted) export, EC 3.6.3.40
   Prenol-45n teichoic acid-alanine substituted + Peptidoglycan polymer (n-1 subunits) ⇌ H+ + Undecaprenylphosphate + glycerol teichoic acid (n=45), linked, D-ala substituted  (cytosol)
   Genes: KAAOMA_12995 or KAAOMA_16490

159. FACOAL170(anteiso), EC 6.2.1.3
   ATP + CoA + fa12 → PPi + AMP + fa12coa  (cytosol)
   Genes: KAAOMA_08975 or KAAOMA_12565 or KAAOMA_12580 or KAAOMA_12955 or KAAOMA_17345

160. 14-methyl-3-oxo-pentadecanoyl-ACP:NADP+ oxidoreductase, EC 1.1.1.0
   NADPH + H+ + 14-methyl-3-oxo-pentadecanoyl-ACP ⇌ NADP + 14-methyl-3-hydroxy-pentadecanoyl-ACP  (cytosol)
   Genes: KAAOMA_14385 or KAAOMA_16695

161. polyphosphate kinase, EC 2.7.4.1
   ATP + Phosphate ⇌ ADP + PPi  (cytosol)
   Genes: KAAOMA_01345 or KAAOMA_07520

162. 6-methyl-3-oxo-octanoyl-ACP:NADP+ oxidoreductase, EC 1.1.1.0
   NADPH + H+ + 6-methyl-3-oxo-octanoyl-ACP ⇌ NADP + 6-methyl-3-hydroxy-octanoyl-ACP  (cytosol)
   Genes: KAAOMA_14385 or KAAOMA_16695

163. N-Acetyl-D-glucosamine(anhydrous)N-Acetylmuramyl-tripeptide amidase
   H2O + N-Acetyl-D-glucosamine(anhydrous)N-Acetylmuramyl-tripeptide ⇌ L-alanine-D-glutamate-meso-2,6-diaminoheptanedioate + N-Acetyl-D-glucosamine(anhydrous)N-Acetylmuramic acid  (cytosol)
   Genes: KAAOMA_13880 or KAAOMA_18735 or KAAOMA_20030

164. anhydrous-N-Acetylmuramyl-tripeptide amidase
   H2O + 1,6-anhydrous-N-Acetylmuramyl-tripeptide ⇌ L-alanine-D-glutamate-meso-2,6-diaminoheptanedioate + 1,6-anhydrous-N-Acetylmuramate  (cytosol)
   Genes: KAAOMA_13880 or KAAOMA_18735 or KAAOMA_20030

165. anhydrous-N-Acetylmuramyl-tetrapeptide amidase
   H2O + 1,6-anhydrous-N-Acetylmuramyl-tetrapeptide ⇌ L-alanine-D-glutamate-meso-2,6-diaminoheptanedioate-D-alanine + 1,6-anhydrous-N-Acetylmuramate  (cytosol)
   Genes: KAAOMA_13880 or KAAOMA_18735 or KAAOMA_20030

166. N-Acetyl-D-glucosamine(anhydrous)N-Acetylmuramyl-tetrapeptide amidase
   H2O + N-Acetyl-D-glucosamine(anhydrous)N-Acetylmuramyl-tetrapeptide ⇌ L-alanine-D-glutamate-meso-2,6-diaminoheptanedioate-D-alanine + N-Acetyl-D-glucosamine(anhydrous)N-Acetylmuramic acid  (cytosol)
   Genes: KAAOMA_13880 or KAAOMA_18735 or KAAOMA_20030

167. 12-methyl-3-oxo-tetra-decanoyl-ACP:NADP+ oxidoreductase, EC 1.1.1.0
   NADPH + H+ + 12-methyl-3-oxo-tetra-decanoyl-ACP ⇌ NADP + 12-methyl-3-hydroxy-tetra-decanoyl-ACP  (cytosol)
   Genes: KAAOMA_14385 or KAAOMA_16695

168. isohexadecanoyl-Diacylglycerol kinase, EC 2.7.1.107
   ATP + 1,2-Diisohexadecanoyl-sn-glycerol → ADP + 1,2-diisohexadecanoyl-sn-glycerol 3-phosphate  (cytosol)
   Genes: KAAOMA_05410

169. diacylglycerol kinase (n-C18:0), EC 2.7.1.107
   ATP + 1,2-Diacyl-sn-glycerol dioctadecanoyl → ADP + 1,2-dioctadecanoyl-sn-glycerol 3-phosphate  (cytosol)
   Genes: KAAOMA_05410

170. 14-methyl-3-oxo-hexa-decanoyl-ACP:NADP+ oxidoreductase, EC 1.1.1.0
   NADPH + H+ + 14-methyl-3-oxo-hexa-decanoyl-ACP ⇌ NADP + 14-methyl-3-hydroxy-hexa-decanoyl-ACP  (cytosol)
   Genes: KAAOMA_14385 or KAAOMA_16695

171. 14-methyl-3-hydroxy-hexa-decanoyl-ACP hydro-lyase, EC 4.2.1.0
   14-methyl-3-hydroxy-hexa-decanoyl-ACP ⇌ H2O + 14-methyl-trans-hexa-dec-2-enoyl-ACP  (cytosol)
   Genes: KAAOMA_14400

172. NADH:hydrogen-peroxide oxidoreductase, EC 1.11.1.1
   NADH + H2O2 + H+ → 2 H2O + NAD  (cytosol)
   Genes: KAAOMA_00725

173. fatty-acid--CoA ligase (hexadecenoate), peroxisomal
   ATP + CoA + hexadecenoate → PPi + AMP + Hexadecenoyl-CoA  (cytosol)
   Genes: KAAOMA_08975 or KAAOMA_12565 or KAAOMA_12580 or KAAOMA_12955 or KAAOMA_17345

174. 1-Deoxy-D-xylulose kinase, EC 2.7.1.-
   ATP + 1-Deoxy-D-xylulose → ADP + H+ + 1-deoxy-D-xylulose5-phosphate  (cytosol)
   Genes: KAAOMA_07445

175. 3-Phospho-D-glyceroyl phosphate phosphohydrolase, EC 3.6.1.7
   H2O + 1,3-Bisphospho-D-glycerate → Phosphate + H+ + 3-Phosphoglycerate  (cytosol)
   Genes: KAAOMA_16965

176. 11-methyl-3-oxo-dodecanoyl-ACP:NADP+ oxidoreductase, EC 1.1.1.0
   NADPH + H+ + 11-methyl-3-oxo-dodecanoyl-ACP ⇌ NADP + 11-methyl-3-hydroxy-dodecanoyl-ACP  (cytosol)
   Genes: KAAOMA_14385 or KAAOMA_16695

177. 11-methyl-3-hydroxy-dodecanoyl-ACP hydro-lyase, EC 4.2.1.0
   11-methyl-3-hydroxy-dodecanoyl-ACP ⇌ H2O + 11-methyl-trans-dodec-2-enoyl-ACP  (cytosol)
   Genes: KAAOMA_14400

178. 15-methyl-3-oxo-hexa-decanoyl-ACP:NADP+ oxidoreductase, EC 1.1.1.0
   NADPH + H+ + 15-methyl-3-oxo-hexa-decanoyl-ACP ⇌ NADP + 15-methyl-3-hydroxy-hexa-decanoyl-ACP  (cytosol)
   Genes: KAAOMA_14385 or KAAOMA_16695

179. 15-methyl-3-hydroxy-hexa-decanoyl-ACP hydro-lyase, EC 4.2.1.0
   15-methyl-3-hydroxy-hexa-decanoyl-ACP ⇌ H2O + 15-methyl-trans-hexa-dec-2-enoyl-ACP  (cytosol)
   Genes: KAAOMA_14400

180. 3-hydroxyacyl-[acyl-carrier-protein] dehydratase (n-C18:0), EC 4.2.1.61
   R-3-Hydroxyoctadecanoyl-acyl-carrierprotein- ⇌ H2O + trans-octadec-2-enoyl-[acyl-carrier protein]  (cytosol)
   Genes: KAAOMA_14400

181. enoyl-[acyl-carrier-protein] reductase (NADH) (n-C18:0), EC 1.3.1.9
   NADH + H+ + trans-octadec-2-enoyl-[acyl-carrier protein] ⇌ NAD + Octadecanoyl-ACP  (cytosol)
   Genes: KAAOMA_14375

182. teichuronic acid (n=45), unlinked, GalNAc-GlcA repeated
   45 UDPglucuronate + 45 UDP-N-acetyl-D-galactosamine ⇌ 45 UDP + 45 UMP + teichuronic acid (GlcA + GalNac, 45 repeating unit)  (cytosol)
   Genes: KAAOMA_03695

183. 2-Acetolactate methylmutase, EC 5.4.99.3
   ALCTT ⇌ 2-Oxo-3-hydroxyisovalerate  (cytosol)
   Genes: KAAOMA_01925

184. 3-Oxooctodecanoyl-ACP:malonyl-[acyl-carrier-protein] C-acyltransferase (decarboxylating), EC 2.3.1.0
   hexadecanoyl-acp + Malonyl-acyl-carrierprotein- → CO2 + ACP + 3-Oxooctodecanoyl-ACP  (cytosol)
   Genes: KAAOMA_12940 or KAAOMA_14390

185. 3-Hydroxyoctodecanoyl-ACP:NADP+ oxidoreductase, EC 1.1.1.0
   NADPH + H+ + 3-Oxooctodecanoyl-ACP ⇌ NADP + 3-Hydroxyoctodecanoyl-ACP  (cytosol)
   Genes: KAAOMA_14385 or KAAOMA_16695 or KAAOMA_14385

186. trans-Octodec-2-enoyl-ACP hydro-lyase, EC 4.2.1.0
   3-Hydroxyoctodecanoyl-ACP ⇌ H2O + trans-Octodec-2-enoyl-ACP  (cytosol)
   Genes: KAAOMA_14400

187. anteisopentadecanoyl-lipoteichoic acid synthesis (n=24), linked, unsubstituted, EC 2.7.8.12
   24 CDPglycerol + Diglucosyl-1,2 dianteisopentadecanoylglycerol ⇌ 24 CMP + 24 H+ + Anteisopentadecanoyllipoteichoic acid (n=24), linked, unsubstituted  (cytosol)
   Genes: KAAOMA_13815

188. 9-methyl-3-oxo-decanoyl-ACP:NADP+ oxidoreductase, EC 1.1.1.0
   NADPH + H+ + 9-methyl-3-oxo-decanoyl-ACP ⇌ NADP + 9-methyl-3-hydroxy-decanoyl-ACP  (cytosol)
   Genes: KAAOMA_14385 or KAAOMA_16695

189. anteisoheptadecanoyl-lipoteichoic acid synthesis (n=24), linked, unsubstituted, EC 2.7.8.12
   24 CDPglycerol + Diglucosyl-1,2 dianteisoheptadecanoylglycerol ⇌ 24 CMP + 24 H+ + Anteisoheptadecanoyllipoteichoic acid (n=24), linked, unsubstituted  (cytosol)
   Genes: KAAOMA_13815

190. D-mannose-6-phosphate aldose-ketose-isomerase, EC 5.3.1.8
   D-mannose-6-phosphate ⇌ D-fructose-6-phosphate  (cytosol)
   Genes: KAAOMA_03740 or KAAOMA_19605 or KAAOMA_19605

191. D-glucose-6-phosphate aldose-ketose-isomerase, EC 5.3.1.9
   D-glucose-6-phosphate ⇌ D-fructose-6-phosphate  (cytosol)
   Genes: KAAOMA_20680

192. DNA synthesis
   0.516638 dATP + 0.516638 dCTP + 0.516638 dGTP + 0.516638 TTP → DNA + 2.06655 PPi  (cytosol)
   Genes: KAAOMA_08705 and (KAAOMA_00245 or KAAOMA_08070 or KAAOMA_14245) and KAAOMA_07670 and KAAOMA_10590 and (KAAOMA_01325 or KAAOMA_01355 or KAAOMA_06365 or KAAOMA_09710 or KAAOMA_09715) and KAAOMA_01585 and KAAOMA_07680 and KAAOMA_09035 and KAAOMA_10135 and KAAOMA_09040 and KAAOMA_07705 and (KAAOMA_00305 or KAAOMA_02680 or KAAOMA_09810 or KAAOMA_13915) and KAAOMA_14245 and (KAAOMA_03300 or KAAOMA_07710) and KAAOMA_06365 and (KAAOMA_04865 or KAAOMA_15630) and (KAAOMA_13150 or KAAOMA_13980) and KAAOMA_19885 and KAAOMA_15605 and KAAOMA_10200

193. FACOAL140(ISO), EC 6.2.1.3
   ATP + CoA + fa1 → PPi + AMP + fa1coa  (cytosol)
   Genes: KAAOMA_08975 or KAAOMA_12565 or KAAOMA_12580 or KAAOMA_12955 or KAAOMA_17345

194. PPTT, EC 2.5.1.-, 2.5.1.33
   Isopentenyldiphosphate + pendp → PPi + H+ + all-trans-Hexaprenyl diphosphate  (cytosol)
   Genes: KAAOMA_19085

195. trans-hexaprenyltranstransferase, EC 2.5.1.-, 2.5.1.30
   Isopentenyldiphosphate + all-trans-Hexaprenyl diphosphate → PPi + H+ + all-trans-Heptaprenyl diphosphate  (cytosol)
   Genes: KAAOMA_19085

196. Glycerone phosphate phosphohydrolase (alkaline optimum), EC 3.1.3.1, 3.1.3.2
   H2O + Glycerone-phosphate → Phosphate + Glycerone  (cytosol)
   Genes: KAAOMA_10530 or KAAOMA_11460 or KAAOMA_14490

197. FACOAL170(ISO), EC 6.2.1.3
   ATP + CoA + fa11 → PPi + AMP + fa11coa  (cytosol)
   Genes: KAAOMA_08975 or KAAOMA_12565 or KAAOMA_12580 or KAAOMA_12955 or KAAOMA_17345

198. isopentadecanoyl-lipoteichoic acid synthesis (n=24), linked, unsubstituted, EC 2.7.8.12
   24 CDPglycerol + Diglucosyl-1,2 diisopentadecanoylglycerol ⇌ 24 CMP + 24 H+ + Isopentadecanoyllipoteichoic acid (n=24), linked, unsubstituted  (cytosol)
   Genes: KAAOMA_13815

199. FACOAL150(ISO), EC 6.2.1.3
   ATP + CoA + fa3 → PPi + AMP + fa3coa  (cytosol)
   Genes: KAAOMA_08975 or KAAOMA_12565 or KAAOMA_12580 or KAAOMA_12955 or KAAOMA_17345

200. murein D,D-endopeptidase (murein4px4px4p) (periplasm)
   H2O + three disacharide linked murein units (tetrapeptide crosslinked tetrapeptide (A2pm->D-ala) & tetrapeptide corsslinked tetrapeptide (A2pm->D-ala)) (middle of chain) ⇌ three disacharide linked murein units (tetrapeptide crosslinked tetrapeptide (A2pm->D-ala), one uncrosslinked tetrapaptide) (middle of chain)  (cytosol)
   Genes: KAAOMA_09055 or KAAOMA_09100 or KAAOMA_09130 or KAAOMA_12160 or KAAOMA_15490 or KAAOMA_15535 or KAAOMA_16555 or KAAOMA_17935 or KAAOMA_19540 or KAAOMA_20645 or KAAOMA_20650 or KAAOMA_20665

201. 3-(indol-3-yl)pyruvate:ferredoxin oxidoreductase (decarboxylating,CoA-indole-acetylating), EC 1.2.7.8
   CoA + Indolepyruvate + Oxidizedferredoxin ⇌ CO2 + S-2-(Indol-3-yl)acetyl-CoA + Reducedferredoxin  (cytosol)
   Genes: (KAAOMA_02790 or KAAOMA_07040) and (KAAOMA_02810 or KAAOMA_07035)

202. diacylglycerol kinase (n-C12:0), EC 2.7.1.107
   ATP + 1,2-Diacyl-sn-glycerol didodecanoyl → ADP + 1,2-didodecanoyl-sn-glycerol 3-phosphate  (cytosol)
   Genes: KAAOMA_05410

203. 6-methyl-3-oxo-heptanoyl-ACP:NADP+ oxidoreductase, EC 1.1.1.0
   NADPH + H+ + 6-methyl-3-oxo-heptanoyl-ACP ⇌ NADP + 6-methyl-3-hydroxy-heptanoyl-ACP  (cytosol)
   Genes: KAAOMA_14385 or KAAOMA_16695

204. myristoyl-lipoteichoic acid synthesis (n=24), linked, unsubstituted, EC 2.7.8.12
   24 CDPglycerol + Diglucosyl-1,2 dimyristoylglycerol ⇌ 24 CMP + 24 H+ + Myristoyllipoteichoic acid (n=24), linked, unsubstituted  (cytosol)
   Genes: KAAOMA_13815

205. Undecaprenyl-diphospho-N-acetylmuramoyl-(N-acetylglucosamine)-, EC 6.3.1.2
   ATP + NH3 + Undecaprenyl-diphospho-N-acetylmuramoyl--N-acetylglucosamine-L-ala-D-glu-meso-2-6-diaminopimeloyl-D-ala-D-ala → ADP + Phosphate + H+ + Undecaprenyl-diphospho-N-acetylmuramoyl-(N-acetylglucosamine)-L-alanyl-D-glutaminyl-meso-2,6-diaminopimeloyl-D-alanyl-D-alanine  (cytosol)
   Genes: KAAOMA_04465 or KAAOMA_17160

206. Peptidoglycan subunit synthesis
   Undecaprenyl-diphospho-N-acetylmuramoyl--N-acetylglucosamine-L-ala-D-glu-meso-2-6-diaminopimeloyl-D-ala-D-ala + Peptidoglycan polymer (n-1 subunits) ⇌ Bactoprenyl diphosphate + Peptidoglycan polymer (n subunits)  (cytosol)
   Genes: KAAOMA_00935

207. CDP-glycerol:poly(glycerophosphate) glycerophosphotransferase, EC 2.7.8.12
   45 CDPglycerol + N-Acetyl-beta-D-mannosaminyl-1,4-N-acetyl-D- glucosaminyldiphosphoundecaprenol ⇌ 45 CMP + 45 H+ + Prenol-45n teichoic acid  (cytosol)
   Genes: KAAOMA_13815

208. mRNA synthesis
   0.400316 CTP + 0.645033 GTP + 0.432248 UTP + 0.524271 ATP → mRNA + 2.00187 PPi  (cytosol)
   Genes: (KAAOMA_03470 or KAAOMA_15620) and KAAOMA_18725 and KAAOMA_11435 and KAAOMA_11995 and KAAOMA_07720 and KAAOMA_06370 and (KAAOMA_08845 or KAAOMA_08850)

209. Maltodextrin phosphorylase (maltohexaose)
   Phosphate + Maltohexaose ⇌ Glucose-1-phosphate + Maltopentaose  (cytosol)
   Genes: KAAOMA_02855 or KAAOMA_12340 or KAAOMA_12345

210. Maltodextrin phosphorylase (maltopentaose)
   Phosphate + Maltopentaose ⇌ Glucose-1-phosphate + Maltotetraose  (cytosol)
   Genes: KAAOMA_02855 or KAAOMA_12340 or KAAOMA_12345

211. 1,4-alpha-glucan-branching enzyme
   Phosphate + Glycogen ⇌ Glucose-1-phosphate + glycogen(n-1)  (cytosol)
   Genes: KAAOMA_02855 or KAAOMA_12340 or KAAOMA_12345

212. glycogen synthase (ADPGlc), EC 2.4.1.21
   ADPglucose + glycogen(n-1) ⇌ ADP + Glycogen  (cytosol)
   Genes: KAAOMA_13960 or KAAOMA_20525

213. 3-hydroxyacyl-[acyl-carrier-protein] dehydratase (n-C14:1), EC 4.2.1.61
   (R)-3-hydroxy-cis-myristol-7-eoyl-[acyl-carrier protein] ⇌ H2O + trans-3-cis-7-myristoleoyl-[acyl-carrier protein]  (cytosol)
   Genes: KAAOMA_14400

214. 8-methyl-3-oxo-decanoyl-ACP:NADP+ oxidoreductase, EC 1.1.1.0
   NADPH + H+ + 8-methyl-3-oxo-decanoyl-ACP ⇌ NADP + 8-methyl-3-hydroxy-decanoyl-ACP  (cytosol)
   Genes: KAAOMA_14385 or KAAOMA_16695

215. palmitoyl-lipoteichoic acid synthesis (n=24), linked, unsubstituted, EC 2.7.8.12
   24 CDPglycerol + Diglucosyl-1,2 dipalmitoylglycerol ⇌ 24 CMP + 24 H+ + Palmitoyllipoteichoic acid (n=24), linked, unsubstituted  (cytosol)
   Genes: KAAOMA_13815

216. 4-methyl-3-oxo-hexanoyl-ACP:NADP+ oxidoreductase, EC 1.1.1.0
   NADPH + H+ + 4-methyl-3-oxo-hexanoyl-ACP ⇌ NADP + 4-methyl-3-hydroxy-hexanoyl-ACP  (cytosol)
   Genes: KAAOMA_14385 or KAAOMA_16695

217. 4-methyl-3-hydroxy-hexanoyl-ACP hydro-lyase, EC 4.2.1.0
   4-methyl-3-hydroxy-hexanoyl-ACP ⇌ H2O + 4-methyl-trans-hex-2-enoyl-ACP  (cytosol)
   Genes: KAAOMA_14400

218. 4-amino-2-methyl-5-phosphomethylpyrimidine synthetase
   H2O + NAD + AIR ⇌ NADH + 2 Formate + 4 H+ + 4-Amino-5-phosphomethyl-2-methylpyrimidine  (cytosol)
   Genes: KAAOMA_08915

219. [c0], EC 1.17.98.3
   Formate + 2 H+ + Oxidized-Factor-F420 ⇌ CO2 + Reduced-Factor-F420  (cytosol)
   Genes: KAAOMA_04110

220. Cobalt-precorrin-2 C(20)-methyltransferase, EC 2.1.1.151
   S-Adenosyl-L-methionine + 2 H+ + Cobalt-precorrin 2 ⇌ S-Adenosyl-homocysteine + Cobalt-precorrin 3  (cytosol)
   Genes: KAAOMA_19360

221. 10-methyl-3-oxo-dodecanoyl-ACP:NADP+ oxidoreductase, EC 1.1.1.0
   NADPH + H+ + 10-methyl-3-oxo-dodecanoyl-ACP ⇌ NADP + 10-methyl-3-hydroxy-dodecanoyl-ACP  (cytosol)
   Genes: KAAOMA_14385 or KAAOMA_16695

222. 10-methyl-3-hydroxy-dodecanoyl-ACP hydro-lyase, EC 4.2.1.0
   10-methyl-3-hydroxy-dodecanoyl-ACP ⇌ H2O + 10-methyl-trans-dodec-2-enoyl-ACP  (cytosol)
   Genes: KAAOMA_14400

223. 12-methyl-3-oxo-tridecanoyl-ACP:NADP+ oxidoreductase, EC 1.1.1.0
   NADPH + H+ + 12-methyl-3-oxo-tridecanoyl-ACP ⇌ NADP + 12-methyl-3-hydroxy-tridecanoyl-ACP  (cytosol)
   Genes: KAAOMA_14385 or KAAOMA_16695

224. polyphosphate kinase, EC 2.7.4.1
   ATP + PPi + H+ ⇌ ADP + Triphosphate  (cytosol)
   Genes: KAAOMA_01345 or KAAOMA_07520

225. adenylate kinase (Inorganic triphosphate)
   AMP + Triphosphate ⇌ ADP + PPi  (cytosol)
   Genes: KAAOMA_12035 or KAAOMA_18330

226. [c0], EC 2.5.1.17
   2 ATP + Reduced-Flavoproteins + 2 Cbi(II) ⇌ 3 H+ + 2 Triphosphate + 2 Adenosyl cobinamide + Oxidized-Flavoproteins  (cytosol)
   Genes: KAAOMA_15855

227. fatty-acid--CoA ligase (octadecenoate)
   ATP + CoA + octadecenoate → PPi + AMP + Octadecenoyl-CoA  (cytosol)
   Genes: KAAOMA_08975 or KAAOMA_12565 or KAAOMA_12580 or KAAOMA_12955 or KAAOMA_17345

228. Nucleoside triphosphate pyrophosphorylase (dttp), EC 3.6.1.-
   H2O + TTP → PPi + 2 H+ + dTMP  (cytosol)
   Genes: KAAOMA_13145

229. diacylglycerol kinase (n-C14:0), EC 2.7.1.107
   ATP + 1,2-Diacyl-sn-glycerol ditetradecanoyl → ADP + 1,2-ditetradecanoyl-sn-glycerol 3-phosphate  (cytosol)
   Genes: KAAOMA_05410

230. diacylglycerol kinase (n-C16:1), EC 2.7.1.107
   ATP + 1,2-Diacyl-sn-glycerol dihexadec-9-enoyl → ADP + 1,2-dihexadec-9-enoyl-sn-glycerol 3-phosphate  (cytosol)
   Genes: KAAOMA_05410

231. trans,trans,cis-geranylgeranyl-diphosphate:isopentenyl-diphosphategeranylgeranylcistransferase, EC 2.5.1.-, 2.5.1.31
   Isopentenyldiphosphate + trans,trans,cis-Geranylgeranyl diphosphate → PPi + H+ + ditrans,dicis-Pentaprenyl diphosphate  (cytosol)
   Genes: KAAOMA_08105

232. ditrans,dicis-pentaprenyl-diphosphate:isopentenyl-diphosphatepentaprenylcistransferase, EC 2.5.1.-, 2.5.1.31
   Isopentenyldiphosphate + ditrans,dicis-Pentaprenyl diphosphate → PPi + H+ + ditrans,tricis-Hexaprenyl diphosphate  (cytosol)
   Genes: KAAOMA_08105

233. ditrans,tricis-hexaprenyl-diphosphate:isopentenyl-diphosphatehexaprenylcistransferase, EC 2.5.1.-, 2.5.1.31
   Isopentenyldiphosphate + ditrans,tricis-Hexaprenyl diphosphate → PPi + H+ + ditrans,tetracis-Heptaprenyl diphosphate  (cytosol)
   Genes: KAAOMA_08105

234. ditrans,tetracis-heptaprenyl-diphosphate:isopentenyl-diphosphateheptaprenylcistransferase, EC 2.5.1.-, 2.5.1.31
   Isopentenyldiphosphate + ditrans,tetracis-Heptaprenyl diphosphate → PPi + H+ + ditrans,pentacis-Octaprenyl diphosphate  (cytosol)
   Genes: KAAOMA_08105

235. ditrans,pentacis-octaprenyl-diphosphate:isopentenyl-diphosphateoctaprenylcistransferase, EC 2.5.1.-, 2.5.1.31
   Isopentenyldiphosphate + ditrans,pentacis-Octaprenyl diphosphate → PPi + H+ + ditrans,hexacis-Nonaprenyl diphosphate  (cytosol)
   Genes: KAAOMA_08105

236. ditrans,hexacis-nonaprenyl-diphosphate:isopentenyl-diphosphatenonaprenylcistransferase, EC 2.5.1.-, 2.5.1.31
   Isopentenyldiphosphate + ditrans,hexacis-Nonaprenyl diphosphate → PPi + H+ + all trans Decaprenyl diphosphate  (cytosol)
   Genes: KAAOMA_08105

237. di-trans,poly-cis-decaprenyl-diphosphate:isopentenyl-diphosphate undecaprenylcistransferase, EC 2.5.1.-, 2.5.1.31
   Isopentenyldiphosphate + all trans Decaprenyl diphosphate → PPi + H+ + Bactoprenyl diphosphate  (cytosol)
   Genes: KAAOMA_08105

238. rxn04132
   H2O + 5-Hydroxyisourate → CO2 + H+ + (R)-Allantoin  (cytosol)

239. ATP aminohydrolase, EC 3.5.4.18
   H2O + ATP + H+ → NH3 + ITP  (cytosol)

240. rxn04133
   H2O + 5-Hydroxyisourate → CO2 + H+ + Allantoin  (cytosol)

241. RXN-13329
   NH3 + Glyoxalate → H2O + Iminoglycine  (cytosol)

242. enterobactin Fe(III) binding (spontaneous)
   Enterobactin + fe3 ⇌ Fe-enterochlin  (extracellular)

243. 2C-methyl-D-erythritol 2,4 cyclodiphosphate dehydratase
   NADH + H+ + 2-C-methyl-D-erythritol2-4-cyclodiphosphate → H2O + NAD + 1-Hydroxy-2-methyl-2-butenyl 4-diphosphate  (cytosol)

244. NCAIR synthetase and NCAIR mutase
   ATP + H2CO3 + AIR → ADP + Phosphate + H+ + 5'-Phosphoribosyl-4-carboxy-5-aminoimidazole  (cytosol)

245. glutaryl-coa dehydrogenase
   FADH2 + Glutaconyl-1-CoA → Glutaryl-CoA + FAD + H+  (cytosol)

246. rxn11732, EC 1.1.1.95
   NADH + 2-Oxoglutarate + H+ → 2-Hydroxyglutarate + NAD  (cytosol)

247. sulfoethylcysteine synthase
   NADH + H+ + 2-(sulfomethyl)thiazolidine-4-carboxylic acid → NAD + sulfoethylcysteine  (cytosol)

248. Adenosine 3',5'-bisphosphate 3'-phosphohydrolase, EC 3.1.3.7
   H2O + Adenosine 3-5-bisphosphate → Phosphate + AMP  (cytosol)

249. alpha-ketoglutarate:CoA ligase, EC 4.1.3.-
   Acetyl-CoA + 2-Oxoglutarate → trans-homoaconitate + CoA + H+  (cytosol)

250. trans-homoaconitate hydrolase
   H2O + trans-homoaconitate → S-homocitrate  (cytosol)

251. (S)-homocitrate dehydratase
   S-homocitrate → H2O + cis-Homoaconitate  (cytosol)

252. cis-homoaconitate hydrolase
   cis-Homoaconitate + H2O → threo-isohomocitrate  (cytosol)

253. threo-isohomocitrate dehydrogenase
   threo-isohomocitrate + NAD → 2-oxohexanedioic acid + NADH + CO2  (cytosol)

254. alpha-ketoadipate:CoA ligase
   H2O + Acetyl-CoA + 2-oxohexanedioic acid → (R)-(homo)2citrate + CoA + H+  (cytosol)

255. 7,8-didemethyl-8-hydroxy-5-deazariboflavin synthetase
   H2O + 2 NADP + p-hydroxyphenylpyruvate + 4--1-D-Ribitylamino-5-aminouracil → 7,8-didemethyl-8-hydroxy-5-deazariboflavin + 2 NADPH + NH3 + 2 H+ + Oxalate  (cytosol)

256. 2-phospho-L-lactate synthase
   GTP + L-Lactate → GDP + H+ + 2-phospho-L-lactate  (cytosol)

257. LPPG synthetase
   2-phospho-L-lactate + GTP → lactyl-(2)-diphospho-(5')-guanosine + PPi  (cytosol)

258. Thiosulfate:ferricytochrome-c oxidoreductase, EC 1.8.2.2
   2 H+ + 2 Cytochrome c2+ + Tetrathionate → 2 Cytochrome c3+ + 2 H2S2O3  (cytosol)

259. O3-acetyl-L-serine:thiosulfate 2-amino-2-carboxyethyltransferase (reducing, L-cysteine-forming), EC 2.5.1.47, 2.5.1.49
   H2S2O3 + O-Acetyl-L-serine + trdrd → Acetate + H+ + Sulfite + L-Cysteine + trdox  (cytosol)
   Genes: KAAOMA_11060 or KAAOMA_14880 or KAAOMA_20465

260. peptide-methionine:thioredoxin-disulfide S-oxidoreductase, EC 1.8.4.12
   H2O + trdox + Peptide-L-methionine ⇌ trdrd + Peptide-L-methionine (R)-S-oxide  (cytosol)
   Genes: KAAOMA_19200

261. threo-iso(homo)2citrate dehydrogenase
   NAD + (-)threo-iso(homo)2citrate → NADH + CO2 + 2-oxoheptanedioic acid  (cytosol)

262. alpha-ketopimelate:CoA ligase
   2-oxoheptanedioic acid + H2O + Acetyl-CoA → (R)-(homo)3citrate + CoA + H+  (cytosol)

263. L-aminoadipate-semialdehyde dehydrogenase (NADH)
   ATP + NADH + L-2-Aminoadipate → NAD + PPi + AMP + 2-Aminoadipate 6-semialdehyde  (cytosol)

264. biotin-carboxyl-carrier-protein:carbon-dioxide ligase (ADP-forming), EC 6.3.4.14
   ATP + H2CO3 + Holo-[carboxylase] → ADP + Phosphate + H+ + Carboxybiotin-carboxyl-carrier protein  (cytosol)
   Genes: KAAOMA_15430 and KAAOMA_14395 and KAAOMA_14405

265. Acetyl-CoA:carbon-dioxide ligase (ADP-forming), EC 6.4.1.2
   Acetyl-CoA + Carboxybiotin-carboxyl-carrier protein → Malonyl-CoA + Holo-[carboxylase]  (cytosol)
   Genes: KAAOMA_14410 and KAAOMA_14415

266. NADH dehydrogenase (menaquinone-8 & 0 protons), EC 1.6.5.3
   NADH + H+ + Menaquinone 8 → NAD + Menaquinol 8  (cytosol)
   Genes: KAAOMA_01040

267. fumarate reductase, EC 1.3.99.1
   Fumarate + Menaquinol 8 ⇌ Succinate + Menaquinone 8  (cytosol)
   Genes: KAAOMA_04505

268. fumarate reductase, EC 1.3.99.1
   Fumarate + 2-Demethylmenaquinol 8 ⇌ Succinate + 2-Demethylmenaquinone 8  (cytosol)
   Genes: KAAOMA_04505

269. quinone reductase, EC 1.6.5.2, 1.6.5.3
   NADH + H+ + 2-Demethylmenaquinone 8 → NAD + 2-Demethylmenaquinol 8  (cytosol)
   Genes: KAAOMA_01040

270. L-Lactate dehydrogenase (menaquinone), EC 1.1.2.3
   L-Lactate + Menaquinone 8 → Pyruvate + Menaquinol 8  (cytosol)
   Genes: KAAOMA_05800